A KEGG organism pathway
Organism: Cellvibrio sp. PSBB023 (Prokaryotes > Bacteria > other Gammaproteobacteria > Cellvibrio)
Derived from the reference map by orthology, which does not show that the pathway is active here.

## Genes
  B0D95_04035: flagellar hook-basal body complex protein FliE [K02408]
  B0D95_07085: flagellar hook-basal body protein FliE [K02408]
  B0D95_04040: flagellar M-ring protein FliF [K02409]
  B0D95_07080: flagellar M-ring protein FliF [K02409]
  B0D95_04045: flagellar motor switch protein FliG [K02410]
  fliG (B0D95_07075): flagellar motor switch protein FliG [K02410]
  B0D95_04050: flagellar assembly protein FliH [K02411]
  fliH (B0D95_07070): flagellar assembly protein FliH [K02411]
  fliI (B0D95_04055): flagellum-specific ATP synthase FliI [K02412; EC 7.4.2.8]
  fliI (B0D95_07065): flagellum-specific ATP synthase FliI [K02412; EC 7.4.2.8]
  B0D95_04060: flagellar export protein FliJ [K02413]
  B0D95_04080: hypothetical protein [K02414]
  B0D95_07015: hypothetical protein [K02414]
  B0D95_04085: flagellar basal body protein FliL [K02415]
  B0D95_07010: flagellar basal body-associated protein FliL [K02415]
  B0D95_12990: flagellar basal body-associated protein FliL [K02415]
  B0D95_04090: flagellar motor switch protein FliM [K02416]
  B0D95_07095: hypothetical protein [K02416]
  B0D95_04095: flagellar motor switch protein FliN [K02417]
  B0D95_07100: flagellar motor switch protein FliN [K02417]
  B0D95_04100: flagellar biosynthetic protein FliO [K02418]
  B0D95_07105: flagellar biosynthetic protein FliP [K02419]
  B0D95_04110: flagellar biosynthetic protein FliQ [K02420]
  B0D95_07110: flagellar biosynthetic protein FliQ [K02420]
  B0D95_04115: flagellar biosynthetic protein FliR [K02421]
  B0D95_07115: flagellar biosynthetic protein FliR [K02421]
  B0D95_04125: flagellar biosynthesis protein FlhA [K02400]
  B0D95_07125: flagellar biosynthesis protein FlhA [K02400]
  B0D95_04120: flagellar biosynthesis protein FlhB [K02401]
  B0D95_07120: flagellar biosynthesis protein FlhB [K02401]
  B0D95_04530: flagella basal body P-ring formation protein FlgA [K02386]
  B0D95_06970: flagella basal body P-ring formation protein FlgA [K02386]
  flgB (B0D95_04550): flagellar basal body rod protein FlgB [K02387]
  B0D95_06965: flagellar basal-body rod protein FlgB [K02387]
  B0D95_04555: flagellar basal body rod protein FlgC [K02388]
  B0D95_06960: flagellar basal body rod protein FlgC [K02388]
  B0D95_04560: flagellar biosynthesis protein FlgD [K02389]
  flgD (B0D95_06955): flagellar basal body rod modification protein [K02389]
  B0D95_04565: ribonuclease III [K02390]
  flgE (B0D95_06950): flagellar hook protein FlgE [K02390]
  B0D95_04570: flagellar basal-body rod protein FlgF [K02391]
  B0D95_06945: flagellar biosynthesis protein FlgF [K02391]
  B0D95_04575: flagellar basal-body rod protein FlgG [K02392]
  B0D95_06940: flagellar basal-body rod protein FlgG [K02392]
  B0D95_04580: flagellar basal body L-ring protein [K02393]
  B0D95_06935: flagellar basal body L-ring protein [K02393]
  B0D95_04585: flagellar biosynthesis protein FlgI [K02394]
  B0D95_06930: flagellar biosynthesis protein FlgI [K02394]
  B0D95_04590: flagellar rod assembly protein/muramidase FlgJ [K02395]
  B0D95_04595: flagellar biosynthesis protein FlgK [K02396]
  B0D95_06920: flagellar hook-associated protein FlgK [K02396]
  B0D95_04600: flagellar hook-associated protein 3 [K02397]
  B0D95_06915: flagellar hook-associated protein 3 [K02397]
  B0D95_08490: hypothetical protein [K21218]
  B0D95_04610: flagellar biosynthesis protein FliC [K02406]
  B0D95_04620: flagellar biosynthesis protein FliC [K02406]
  B0D95_06975: Lateral flagellin [K02406]
  B0D95_06980: Lateral flagellin [K02406]
  B0D95_06985: Lateral flagellin [K02406]
  B0D95_04625: flagellar hook protein [K02407]
  B0D95_07030: flagellar hook protein FliD [K02407]
  B0D95_07025: flagellar export chaperone FliS [K02422]
  B0D95_04605: hypothetical protein [K02423]
  motC (B0D95_04165): flagellar motor protein [K02556]
  B0D95_07000: flagellar motor stator protein MotA [K02556]
  B0D95_09395: flagellar motor stator protein MotA [K02556]
  B0D95_04170: flagellar motor protein MotB [K02557]
  B0D95_06995: hypothetical protein [K02557]
  B0D95_09390: chemotaxis protein MotB [K02557]
  B0D95_04525: flagellar biosynthesis anti-sigma factor FlgM [K02398]
  B0D95_07055: flagellar biosynthesis anti-sigma factor FlgM [K02398]
  B0D95_04520: flagellar biosynthesis protein FlgN [K02399]
  B0D95_07050: hypothetical protein [K02399]
  B0D95_19490: RNA polymerase sigma factor RpoD [K03086]
  B0D95_09360: RNA polymerase factor sigma-54 [K03092]
  B0D95_04015: sigma-54-dependent Fis family transcriptional regulator [K10943]
  B0D95_07090: AAA family ATPase [K10943]
  fliA (B0D95_04140): RNA polymerase sigma factor FliA [K02405]
  B0D95_07005: RNA polymerase sigma factor FliA [K02405]

This pathway is Flagellar assembly - Cellvibrio sp. PSBB023.
KEGG pathway ceb02040
Class: Cellular Processes > Cell motility
